1540.0 (lanl/friendlyNets): Glutathione metabolism
Organism: Metaclostridioides mangenotii
3 reactions and 7 genes.
The model file names no subsystems; reactions are grouped by the subsystem or pathway that their identifiers have in BiGG, VMH, KEGG or MetaCyc, so a group may be only a fragment of its pathway.

1. Glutathione:hydrogen-peroxide oxidoreductase, EC 1.11.1.9
   2 GSH + H2O2 → Oxidized glutathione + 2 H2O  (cytosol)
   Genes: WP_257430932.1 or WP_216466013.1

2. glutathione gamma-glutamylaminopeptidase, EC 2.3.2.2, 3.4.19.13
   H2O + GSH ⇌ L-Glutamate + Cys-Gly  (cytosol)
   Genes: WP_257431827.1

3. L-cysteinylglycine dipeptidase, EC 3.4.11.1, 3.4.11.2, 3.4.11.23
   Cys-Gly + H2O ⇌ Glycine + L-Cysteine  (cytosol)
   Genes: WP_257430892.1 or WP_216468411.1 or WP_216466113.1 or WP_257431380.1

Genes: WP_257430892.1, WP_216468411.1, WP_216466113.1, WP_257431380.1, WP_257430932.1, WP_216466013.1, WP_257431827.1